AOryzifermentans (Anna-cell/mimeco): menaquinol-10 biosynthesis
Organism: an organism or community that the file does not name
3 reactions and 1 gene.

1. rxn04674 (rxn04674_c0), EC 2.1.1.163
   S-Adenosyl-L-methionine + Demethylphylloquinone => H+ + S-Adenosyl-homocysteine + Vitamin K1  (cytosol)
   Genes: WP_006115302.1

2. S-adenosylmethione:2-demthylmenaquinole methyltransferase (menaquinone 8) (rxn08130_c0), EC 2.1.1.163
   S-Adenosyl-L-methionine + 2-Demethylmenaquinol 8 => H+ + S-Adenosyl-homocysteine + Menaquinol 8  (cytosol)
   Genes: WP_006115302.1

3. RXN-9220 (rxn25456_c0), EC 2.1.1.163
   S-Adenosyl-L-methionine + 2-[(2E,6E,10E,14E,18E)-3,7,11,15,19,23-hexamethyltetracosa-2,6,10,14,18,22-hexaen-1-yl]naphthalene-1,4-diol => H+ + S-Adenosyl-homocysteine + Menaquinol6  (cytosol)
   Genes: WP_006115302.1